Hyaluronan metabolism in an organism or community that the file does not name
Subsystem of Co-Culture Model (esig626/Metabolic_Networks), a genome-scale metabolic model of an organism or community that the file does not name. It holds 5 reactions.
The model file names no subsystems; reactions are grouped by the subsystem or pathway that their identifiers have in BiGG, VMH, KEGG or MetaCyc, so a group may be only a fragment of its pathway.

1. Beta-glucuronidase, lysosomal
   H2O + Hyaluronan ⇌ D-Glucuronate + Hyaluronan degradation product 1  (lysosome)

2. Beta-glucuronidase, lysosomal
   2 H2O + Hyaluronan biosynthesis, precursor 1 ⇌ N-Acetyl-D-glucosamine + D-Glucuronate  (lysosome)

3. Beta-N-acetylhexosaminidase, lysosomal
   H2O + Hyaluronan degradation product 1 ⇌ N-Acetyl-D-glucosamine + Hyaluronan biosynthesis, precursor 1  (lysosome)

4. Hyaluronan synthase
   UDP-N-acetyl-D-glucosamine [cytoplasm] + UDP-D-glucuronate [cytoplasm] ⇌ 2 H+ [cytoplasm] + Hyaluronan biosynthesis, precursor 1 [extracellular] + 2 UDP C9H11N2O12P2 [cytoplasm]

5. Hyaluronan synthase
   Hyaluronan biosynthesis, precursor 1 [extracellular] + UDP-N-acetyl-D-glucosamine [cytoplasm] + UDP-D-glucuronate [cytoplasm] ⇌ 2 H+ [cytoplasm] + Hyaluronan [extracellular] + 2 UDP C9H11N2O12P2 [cytoplasm]